AGORA2 Gottschalkia purinilyticum DSM 1384: Nucleotide salvage pathway
Organism: Gottschalkia purinilyticum DSM 1384
4 reactions and 6 genes.
Reactions are grouped by the subsystem they have in other AGORA2 strains.

1. Adenine Phosphoribosyltransferase, EC 2.4.2.7, 2.4.2.8
   Adenine + 5-Phospho-alpha-D-ribose 1-diphosphate => AMP + Diphosphate  (cytoplasm)
   Genes: CLPU_RS06245 or CLPU_RS01325

2. Guanine Phosphoribosyltransferase, EC 2.4.2.22, 2.4.2.7, 2.4.2.8
   Guanine + 5-Phospho-alpha-D-ribose 1-diphosphate => GMP + Diphosphate  (cytoplasm)
   Genes: CLPU_RS13380 or CLPU_RS12175

3. Hypoxanthine Phosphoribosyltransferase (Hypoxanthine), EC 2.4.2.8
   Hypoxanthine + 5-Phospho-alpha-D-ribose 1-diphosphate => IMP + Diphosphate  (cytoplasm)
   Genes: CLPU_RS13380 or CLPU_RS12175

4. uracil phosphoribosyltransferase, EC 2.4.2.9
   5-Phospho-alpha-D-ribose 1-diphosphate + uracil => Diphosphate + UMP  (cytoplasm)
   Genes: (CLPU_RS02740 or CLPU_RS06400) and CLPU_RS06400

Genes: CLPU_RS06245, CLPU_RS01325, CLPU_RS13380, CLPU_RS12175, CLPU_RS02740, CLPU_RS06400